Metabolic pathways - Plantactinospora sp. BC1 (part 1 of 9)
KEGG pathway plab01100
Organism: Plantactinospora sp. BC1 (Prokaryotes > Bacteria > Actinomycetota > Plantactinospora)
The steps and any description are KEGG's general ones. This genome's genes are matched to them by orthology.
Class: Pathway map

Fatty acid biosynthesis, elongation (module M00083, complete in this genome)
1) Acetyl-[acyl-carrier protein] + Malonyl-[acyl-carrier protein] <=> Acetoacetyl-[acp]. Acetyl-[acyl-carrier protein] + Malonyl-[acyl-carrier protein] <=> Acetoacetyl-[acp] + CO2 + Acyl-carrier protein (R04355, EC 2.3.1.179). Catalysed by 3-oxoacyl-[acyl-carrier-protein] synthase II: C6361_05260, C6361_05265, C6361_09520, C6361_09530, C6361_09535, C6361_09550, C6361_09560, C6361_22405, fabF (C6361_33805).
2) Acetoacetyl-[acp] <=> (3R)-3-Hydroxybutanoyl-[acyl-carrier protein]. (3R)-3-Hydroxybutanoyl-[acyl-carrier protein] + NADP+ <=> Acetoacetyl-[acp] + NADPH + H+ (R04533, EC 1.1.1.100). Catalysed by 3-oxoacyl-[acyl-carrier protein] reductase: C6361_00055, C6361_01730, C6361_02685, C6361_04405, C6361_05370, fabG (C6361_09485), C6361_11980, C6361_17275, C6361_23530, C6361_24245, C6361_24710, C6361_25280, C6361_31630, C6361_32380.
3) (3R)-3-Hydroxybutanoyl-[acyl-carrier protein] <=> But-2-enoyl-[acyl-carrier protein]. (3R)-3-Hydroxybutanoyl-[acyl-carrier protein] <=> But-2-enoyl-[acyl-carrier protein] + H2O (R04428, EC 4.2.1.59). Catalysed by 3-hydroxyacyl-[acyl-carrier-protein] dehydratase: C6361_09490, C6361_09495.
4) But-2-enoyl-[acyl-carrier protein] <=> Butyryl-[acp]. Butyryl-[acp] + NADP+ <=> But-2-enoyl-[acyl-carrier protein] + NADPH + H+ (R04430, EC 1.3.1.104). Catalysed by enoyl-[acyl-carrier protein] reductase III: C6361_09525.
5) Butyryl-[acp] + Malonyl-[acyl-carrier protein] <=> 3-Oxohexanoyl-[acp]. Butyryl-[acp] + Malonyl-[acyl-carrier protein] <=> 3-Oxohexanoyl-[acp] + CO2 + Acyl-carrier protein (R04952, EC 2.3.1.179). Catalysed by 3-oxoacyl-[acyl-carrier-protein] synthase II: C6361_05260, C6361_05265, C6361_09520, C6361_09530, C6361_09535, C6361_09550, C6361_09560, C6361_22405, fabF.
6) 3-Oxohexanoyl-[acp] <=> (3R)-3-Hydroxyhexanoyl-[acyl-carrier protein]. (3R)-3-Hydroxyhexanoyl-[acyl-carrier protein] + NADP+ <=> 3-Oxohexanoyl-[acp] + NADPH + H+ (R04953, EC 1.1.1.100). Catalysed by 3-oxoacyl-[acyl-carrier protein] reductase: C6361_00055, C6361_01730, C6361_02685, C6361_04405, C6361_05370, fabG, C6361_11980, C6361_17275, C6361_23530, C6361_24245, C6361_24710, C6361_25280, C6361_31630, C6361_32380.
7) (3R)-3-Hydroxyhexanoyl-[acyl-carrier protein] <=> trans-Hex-2-enoyl-[acp]. (3R)-3-Hydroxyhexanoyl-[acyl-carrier protein] <=> trans-Hex-2-enoyl-[acp] + H2O (R04954, EC 4.2.1.59). Catalysed by 3-hydroxyacyl-[acyl-carrier-protein] dehydratase: C6361_09490, C6361_09495.
8) trans-Hex-2-enoyl-[acp] <=> Hexanoyl-[acp]. Hexanoyl-[acp] + NADP+ <=> trans-Hex-2-enoyl-[acp] + NADPH + H+ (R04956, EC 1.3.1.104). Catalysed by enoyl-[acyl-carrier protein] reductase III: C6361_09525.
9) Hexanoyl-[acp] + Malonyl-[acyl-carrier protein] <=> 3-Oxooctanoyl-[acp]. Hexanoyl-[acp] + Malonyl-[acyl-carrier protein] <=> 3-Oxooctanoyl-[acp] + CO2 + Acyl-carrier protein (R04957, EC 2.3.1.179). Catalysed by 3-oxoacyl-[acyl-carrier-protein] synthase II: C6361_05260, C6361_05265, C6361_09520, C6361_09530, C6361_09535, C6361_09550, C6361_09560, C6361_22405, fabF.
10) 3-Oxooctanoyl-[acp] <=> (3R)-3-Hydroxyoctanoyl-[acyl-carrier protein]. (3R)-3-Hydroxyoctanoyl-[acyl-carrier protein] + NADP+ <=> 3-Oxooctanoyl-[acp] + NADPH + H+ (R04536, EC 1.1.1.100). Catalysed by 3-oxoacyl-[acyl-carrier protein] reductase: C6361_00055, C6361_01730, C6361_02685, C6361_04405, C6361_05370, fabG, C6361_11980, C6361_17275, C6361_23530, C6361_24245, C6361_24710, C6361_25280, C6361_31630, C6361_32380.
11) (3R)-3-Hydroxyoctanoyl-[acyl-carrier protein] <=> trans-Oct-2-enoyl-[acp]. (3R)-3-Hydroxyoctanoyl-[acyl-carrier protein] <=> trans-Oct-2-enoyl-[acp] + H2O (R04537, EC 4.2.1.59). Catalysed by 3-hydroxyacyl-[acyl-carrier-protein] dehydratase: C6361_09490, C6361_09495.
12) trans-Oct-2-enoyl-[acp] <=> Octanoyl-[acp]. Octanoyl-[acp] + NADP+ <=> trans-Oct-2-enoyl-[acp] + NADPH + H+ (R04959, EC 1.3.1.104). Catalysed by enoyl-[acyl-carrier protein] reductase III: C6361_09525.
13) Octanoyl-[acp] + Malonyl-[acyl-carrier protein] <=> 3-Oxodecanoyl-[acp]. Octanoyl-[acp] + Malonyl-[acyl-carrier protein] <=> 3-Oxodecanoyl-[acp] + CO2 + Acyl-carrier protein (R04960, EC 2.3.1.179). Catalysed by 3-oxoacyl-[acyl-carrier-protein] synthase II: C6361_05260, C6361_05265, C6361_09520, C6361_09530, C6361_09535, C6361_09550, C6361_09560, C6361_22405, fabF.
14) 3-Oxodecanoyl-[acp] <=> (3R)-3-Hydroxydecanoyl-[acyl-carrier protein]. (3R)-3-Hydroxydecanoyl-[acyl-carrier protein] + NADP+ <=> 3-Oxodecanoyl-[acp] + NADPH (R04534, EC 1.1.1.100). Catalysed by 3-oxoacyl-[acyl-carrier protein] reductase: C6361_00055, C6361_01730, C6361_02685, C6361_04405, C6361_05370, fabG, C6361_11980, C6361_17275, C6361_23530, C6361_24245, C6361_24710, C6361_25280, C6361_31630, C6361_32380.
15) (3R)-3-Hydroxydecanoyl-[acyl-carrier protein] <=> trans-Dec-2-enoyl-[acp]. (3R)-3-Hydroxydecanoyl-[acyl-carrier protein] <=> trans-Dec-2-enoyl-[acp] + H2O (R04535, EC 4.2.1.59). Catalysed by 3-hydroxyacyl-[acyl-carrier-protein] dehydratase: C6361_09490, C6361_09495.
16) trans-Dec-2-enoyl-[acp] <=> Decanoyl-[acp]. Decanoyl-[acp] + NADP+ <=> trans-Dec-2-enoyl-[acp] + NADPH + H+ (R04962, EC 1.3.1.104). Catalysed by enoyl-[acyl-carrier protein] reductase III: C6361_09525.
17) Decanoyl-[acp] + Malonyl-[acyl-carrier protein] <=> 3-Oxododecanoyl-[acp]. Decanoyl-[acp] + Malonyl-[acyl-carrier protein] <=> 3-Oxododecanoyl-[acp] + CO2 + Acyl-carrier protein (R04963, EC 2.3.1.179). Catalysed by 3-oxoacyl-[acyl-carrier-protein] synthase II: C6361_05260, C6361_05265, C6361_09520, C6361_09530, C6361_09535, C6361_09550, C6361_09560, C6361_22405, fabF.
18) 3-Oxododecanoyl-[acp] <=> (3R)-3-Hydroxydodecanoyl-[acyl-carrier protein]. (3R)-3-Hydroxydodecanoyl-[acyl-carrier protein] + NADP+ <=> 3-Oxododecanoyl-[acp] + NADPH + H+ (R04964, EC 1.1.1.100). Catalysed by 3-oxoacyl-[acyl-carrier protein] reductase: C6361_00055, C6361_01730, C6361_02685, C6361_04405, C6361_05370, fabG, C6361_11980, C6361_17275, C6361_23530, C6361_24245, C6361_24710, C6361_25280, C6361_31630, C6361_32380.
19) (3R)-3-Hydroxydodecanoyl-[acyl-carrier protein] <=> trans-Dodec-2-enoyl-[acp]. (3R)-3-Hydroxydodecanoyl-[acyl-carrier protein] <=> trans-Dodec-2-enoyl-[acp] + H2O (R04965, EC 4.2.1.59). Catalysed by 3-hydroxyacyl-[acyl-carrier-protein] dehydratase: C6361_09490, C6361_09495.
20) trans-Dodec-2-enoyl-[acp] <=> Dodecanoyl-[acyl-carrier protein]. Dodecanoyl-[acyl-carrier protein] + NADP+ <=> trans-Dodec-2-enoyl-[acp] + NADPH + H+ (R04725, EC 1.3.1.104). Catalysed by enoyl-[acyl-carrier protein] reductase III: C6361_09525.
21) Dodecanoyl-[acyl-carrier protein] + Malonyl-[acyl-carrier protein] <=> 3-Oxotetradecanoyl-[acp]. Dodecanoyl-[acyl-carrier protein] + Malonyl-[acyl-carrier protein] <=> 3-Oxotetradecanoyl-[acp] + CO2 + Acyl-carrier protein (R04726, EC 2.3.1.179). Catalysed by 3-oxoacyl-[acyl-carrier-protein] synthase II: C6361_05260, C6361_05265, C6361_09520, C6361_09530, C6361_09535, C6361_09550, C6361_09560, C6361_22405, fabF.
22) 3-Oxotetradecanoyl-[acp] <=> (3R)-3-Hydroxytetradecanoyl-[acyl-carrier protein]. (3R)-3-Hydroxytetradecanoyl-[acyl-carrier protein] + NADP+ <=> 3-Oxotetradecanoyl-[acp] + NADPH + H+ (R04566, EC 1.1.1.100). Catalysed by 3-oxoacyl-[acyl-carrier protein] reductase: C6361_00055, C6361_01730, C6361_02685, C6361_04405, C6361_05370, fabG, C6361_11980, C6361_17275, C6361_23530, C6361_24245, C6361_24710, C6361_25280, C6361_31630, C6361_32380.
23) (3R)-3-Hydroxytetradecanoyl-[acyl-carrier protein] <=> trans-Tetradec-2-enoyl-[acp]. (3R)-3-Hydroxytetradecanoyl-[acyl-carrier protein] <=> trans-Tetradec-2-enoyl-[acp] + H2O (R04568, EC 4.2.1.59). Catalysed by 3-hydroxyacyl-[acyl-carrier-protein] dehydratase: C6361_09490, C6361_09495.
24) trans-Tetradec-2-enoyl-[acp] <=> Tetradecanoyl-[acp]. Tetradecanoyl-[acp] + NADP+ <=> trans-Tetradec-2-enoyl-[acp] + NADPH + H+ (R04967, EC 1.3.1.104). Catalysed by enoyl-[acyl-carrier protein] reductase III: C6361_09525.
25) Tetradecanoyl-[acp] + Malonyl-[acyl-carrier protein] <=> 3-Oxohexadecanoyl-[acp]. Tetradecanoyl-[acp] + Malonyl-[acyl-carrier protein] <=> 3-Oxohexadecanoyl-[acp] + CO2 + Acyl-carrier protein (R04968, EC 2.3.1.179). Catalysed by 3-oxoacyl-[acyl-carrier-protein] synthase II: C6361_05260, C6361_05265, C6361_09520, C6361_09530, C6361_09535, C6361_09550, C6361_09560, C6361_22405, fabF.
26) 3-Oxohexadecanoyl-[acp] <=> (3R)-3-Hydroxypalmitoyl-[acyl-carrier protein]. (3R)-3-Hydroxypalmitoyl-[acyl-carrier protein] + NADP+ <=> 3-Oxohexadecanoyl-[acp] + NADPH + H+ (R04543, EC 1.1.1.100). Catalysed by 3-oxoacyl-[acyl-carrier protein] reductase: C6361_00055, C6361_01730, C6361_02685, C6361_04405, C6361_05370, fabG, C6361_11980, C6361_17275, C6361_23530, C6361_24245, C6361_24710, C6361_25280, C6361_31630, C6361_32380.
27) (3R)-3-Hydroxypalmitoyl-[acyl-carrier protein] <=> trans-Hexadec-2-enoyl-[acp]. (3R)-3-Hydroxypalmitoyl-[acyl-carrier protein] <=> trans-Hexadec-2-enoyl-[acp] + H2O (R04544, EC 4.2.1.59). Catalysed by 3-hydroxyacyl-[acyl-carrier-protein] dehydratase: C6361_09490, C6361_09495.
28) trans-Hexadec-2-enoyl-[acp] <=> Hexadecanoyl-[acp]. Hexadecanoyl-[acp] + NADP+ <=> trans-Hexadec-2-enoyl-[acp] + NADPH + H+ (R04970, EC 1.3.1.104). Catalysed by enoyl-[acyl-carrier protein] reductase III: C6361_09525.

Citrate cycle (TCA cycle, Krebs cycle) (module M00009, complete in this genome)
1) Acetyl-CoA + Oxaloacetate <=> Citrate. Citrate + CoA <=> Acetyl-CoA + H2O + Oxaloacetate (R00351, EC 2.3.3.1). Catalysed by citrate synthase: C6361_02505, C6361_08455, C6361_19585, C6361_21480.
2) Citrate <=> Isocitrate. Citrate <=> cis-Aconitate + H2O (R01325, EC 4.2.1.3). Catalysed by aconitate hydratase A / 2-methylisocitrate dehydratase: acnA (C6361_24790). Then: Isocitrate <=> cis-Aconitate + H2O (R01900, EC 4.2.1.3). Catalysed by aconitate hydratase A / 2-methylisocitrate dehydratase: acnA. Alternatively: Citrate <=> Isocitrate (R01324, EC 4.2.1.3). Catalysed by aconitate hydratase A / 2-methylisocitrate dehydratase: acnA.
3) Isocitrate <=> 2-Oxoglutarate. Isocitrate + NADP+ <=> Oxalosuccinate + NADPH + H+ (R01899, EC 1.1.1.42). Catalysed by isocitrate dehydrogenase: C6361_33245. Then: Oxalosuccinate <=> 2-Oxoglutarate + CO2 (R00268, EC 1.1.1.42). Catalysed by isocitrate dehydrogenase: C6361_33245. Alternatively: Isocitrate + NADP+ <=> 2-Oxoglutarate + CO2 + NADPH + H+ (R00267, EC 1.1.1.42). Catalysed by isocitrate dehydrogenase: C6361_33245.
4) 2-Oxoglutarate + Enzyme N6-(lipoyl)lysine => [Dihydrolipoyllysine-residue succinyltransferase] S-succinyldihydrolipoyllysine. 2-Oxoglutarate + Thiamin diphosphate <=> 3-Carboxy-1-hydroxypropyl-ThPP + CO2 (R00621, EC 1.2.4.2). Catalysed by multifunctional 2-oxoglutarate metabolism enzyme: kgd (C6361_14340). Then: 3-Carboxy-1-hydroxypropyl-ThPP + Enzyme N6-(lipoyl)lysine <=> [Dihydrolipoyllysine-residue succinyltransferase] S-succinyldihydrolipoyllysine + Thiamin diphosphate (R03316, EC 1.2.4.2). Catalysed by multifunctional 2-oxoglutarate metabolism enzyme: kgd. Alternatively: 2-Oxoglutarate + Enzyme N6-(lipoyl)lysine <=> [Dihydrolipoyllysine-residue succinyltransferase] S-succinyldihydrolipoyllysine + CO2 (R01700, EC 1.2.4.2). Catalysed by multifunctional 2-oxoglutarate metabolism enzyme: kgd.
5) [Dihydrolipoyllysine-residue succinyltransferase] S-succinyldihydrolipoyllysine => Succinyl-CoA + Enzyme N6-(dihydrolipoyl)lysine. Succinyl-CoA + Enzyme N6-(dihydrolipoyl)lysine <=> CoA + [Dihydrolipoyllysine-residue succinyltransferase] S-succinyldihydrolipoyllysine (R02570, EC 2.3.1.61). Catalysed by multifunctional 2-oxoglutarate metabolism enzyme: kgd.
6) Enzyme N6-(dihydrolipoyl)lysine <=> Enzyme N6-(lipoyl)lysine. Enzyme N6-(dihydrolipoyl)lysine + NAD+ <=> Enzyme N6-(lipoyl)lysine + NADH + H+ (R07618, EC 1.8.1.4). Catalysed by dihydrolipoyl dehydrogenase: lpdA (C6361_35125).
  Alternative to steps 4-5: 2-Oxoglutarate <=> Succinyl-CoA. 2 Reduced ferredoxin + Succinyl-CoA + CO2 + 2 H+ <=> 2 Oxidized ferredoxin + 2-Oxoglutarate + CoA (R01197, EC 1.2.7.11, 1.2.7.3). Catalysed by 2-oxoglutarate/2-oxoacid ferredoxin oxidoreductase subunit alpha: C6361_11865; 2-oxoglutarate/2-oxoacid ferredoxin oxidoreductase subunit beta: C6361_11860.
7) Succinyl-CoA <=> Succinate. ATP + Succinate + CoA <=> ADP + Orthophosphate + Succinyl-CoA (R00405, EC 6.2.1.5). Catalysed by succinyl-CoA synthetase alpha subunit: C6361_09030, C6361_33170; succinyl-CoA synthetase beta subunit: C6361_09025, C6361_33165.
8) Succinate <=> Fumarate. Quinone + Succinate <=> Hydroquinone + Fumarate (R02164, EC 1.3.5.1). Catalysed by succinate dehydrogenase flavoprotein subunit: C6361_29285, C6361_35520; succinate dehydrogenase iron-sulfur subunit: C6361_29280, C6361_35515; succinate dehydrogenase cytochrome b subunit: C6361_29290.
9) Fumarate <=> (S)-Malate. (S)-Malate <=> Fumarate + H2O (R01082, EC 4.2.1.2). Catalysed by fumarate hydratase, class I: C6361_10485; fumarate hydratase, class II: aspA (C6361_10500).
10) (S)-Malate <=> Oxaloacetate. (S)-Malate + NAD+ <=> Oxaloacetate + NADH + H+ (R00342, EC 1.1.1.37). Catalysed by malate dehydrogenase: mdh (C6361_33230).

Pentose phosphate pathway (Pentose phosphate cycle) (module M00004, complete in this genome)
1) beta-D-Glucose 6-phosphate <=> D-Glucono-1,5-lactone 6-phosphate. beta-D-Glucose 6-phosphate + NADP+ <=> D-Glucono-1,5-lactone 6-phosphate + NADPH + H+ (R02736, EC 1.1.1.363, 1.1.1.49). Catalysed by glucose-6-phosphate 1-dehydrogenase: C6361_24580. Alternatively: beta-D-Glucose 6-phosphate + NAD+ <=> D-Glucono-1,5-lactone 6-phosphate + NADH + H+ (R10907, EC 1.1.1.363). Catalysed by glucose-6-phosphate 1-dehydrogenase: C6361_24580.
2) D-Glucono-1,5-lactone 6-phosphate <=> 6-Phospho-D-gluconate. D-Glucono-1,5-lactone 6-phosphate + H2O <=> 6-Phospho-D-gluconate (R02035, EC 3.1.1.31). Catalysed by 6-phosphogluconolactonase: pgl (C6361_24570); 6-phosphogluconolactonase: C6361_21140.
3) 6-Phospho-D-gluconate <=> D-Ribulose 5-phosphate. 6-Phospho-D-gluconate + NADP+ <=> D-Ribulose 5-phosphate + CO2 + NADPH + H+ (R01528, EC 1.1.1.44). Catalysed by 6-phosphogluconate dehydrogenase: C6361_03595, gnd (C6361_17630). Alternatively: 6-Phospho-D-gluconate + NAD+ <=> D-Ribulose 5-phosphate + CO2 + NADH + H+ (R10221, EC 1.1.1.343). Catalysed by 6-phosphogluconate dehydrogenase: C6361_03595, gnd.
4) D-Ribulose 5-phosphate <=> D-Xylulose 5-phosphate (R01529, EC 5.1.3.1). Catalysed by ribulose-phosphate 3-epimerase: rpe (C6361_23080).
5) From the product of step 3: D-Ribulose 5-phosphate <=> D-Ribose 5-phosphate. D-Ribose 5-phosphate <=> D-Ribulose 5-phosphate (R01056, EC 5.3.1.6). Catalysed by ribose 5-phosphate isomerase B: C6361_07000, C6361_30615.
6) D-Ribose 5-phosphate + D-Xylulose 5-phosphate <=> Sedoheptulose 7-phosphate + D-Glyceraldehyde 3-phosphate. Sedoheptulose 7-phosphate + D-Glyceraldehyde 3-phosphate <=> D-Ribose 5-phosphate + D-Xylulose 5-phosphate (R01641, EC 2.2.1.1). Catalysed by transketolase: C6361_16855, C6361_24595.
7) Sedoheptulose 7-phosphate + D-Glyceraldehyde 3-phosphate <=> D-Erythrose 4-phosphate + D-Fructose 6-phosphate (R08575, EC 2.2.1.2). Catalysed by transaldolase: tal (C6361_24590).
8) D-Erythrose 4-phosphate + D-Xylulose 5-phosphate <=> D-Fructose 6-phosphate + D-Glyceraldehyde 3-phosphate. D-Fructose 6-phosphate + D-Glyceraldehyde 3-phosphate <=> D-Erythrose 4-phosphate + D-Xylulose 5-phosphate (R01067, EC 2.2.1.1). Catalysed by transketolase: C6361_16855, C6361_24595.
9) D-Fructose 6-phosphate <=> alpha-D-Glucose 6-phosphate. alpha-D-Glucose 6-phosphate <=> D-Fructose 6-phosphate (R13199, EC 5.3.1.9). Catalysed by glucose-6-phosphate isomerase: C6361_24585; glucose-6-phosphate isomerase, archaeal: C6361_30545.
10) alpha-D-Glucose 6-phosphate <=> beta-D-Glucose 6-phosphate (R02739, EC 5.3.1.9). Catalysed by glucose-6-phosphate isomerase: C6361_24585; glucose-6-phosphate isomerase, archaeal: C6361_30545.

Valine/isoleucine biosynthesis, pyruvate => valine / 2-oxobutanoate => isoleucine (module M00019, complete in this genome)
1) Pyruvate <=> (S)-2-Acetolactate. (S)-2-Acetolactate + CO2 <=> 2 Pyruvate (R00226, EC 2.2.1.6). Catalysed by acetolactate synthase I/II/III large subunit: C6361_25390; acetolactate synthase I/III small subunit: C6361_25385.
2) (S)-2-Acetolactate <=> 3-Hydroxy-3-methyl-2-oxobutanoic acid (R05071, EC 1.1.1.86). Catalysed by ketol-acid reductoisomerase: C6361_25380.
3) 3-Hydroxy-3-methyl-2-oxobutanoic acid => (R)-2,3-Dihydroxy-3-methylbutanoate. (R)-2,3-Dihydroxy-3-methylbutanoate + NADP+ <=> 3-Hydroxy-3-methyl-2-oxobutanoic acid + NADPH + H+ (R04440, EC 1.1.1.86). Catalysed by ketol-acid reductoisomerase: C6361_25380.
  Alternative to steps 2-3: (S)-2-Acetolactate => (R)-2,3-Dihydroxy-3-methylbutanoate. (R)-2,3-Dihydroxy-3-methylbutanoate + NADP+ <=> (S)-2-Acetolactate + NADPH + H+ (R04439, EC 1.1.1.86). Catalysed by ketol-acid reductoisomerase: C6361_25380.
4) (R)-2,3-Dihydroxy-3-methylbutanoate <=> 3-Methyl-2-oxobutanoic acid. (R)-2,3-Dihydroxy-3-methylbutanoate <=> 3-Methyl-2-oxobutanoic acid + H2O (R04441, EC 4.2.1.9). Catalysed by dihydroxy-acid dehydratase: C6361_25400.
5) 3-Methyl-2-oxobutanoic acid <=> L-Valine. L-Valine + 2-Oxoglutarate <=> 3-Methyl-2-oxobutanoic acid + L-Glutamate (R01214, EC 2.6.1.42). Catalysed by branched-chain amino acid aminotransferase: C6361_25350.
6) New starting compound: 2-Oxobutanoate <=> (S)-2-Aceto-2-hydroxybutanoate. Pyruvate + 2-Oxobutanoate <=> (S)-2-Aceto-2-hydroxybutanoate + CO2 (R08648, EC 2.2.1.6). Catalysed by acetolactate synthase I/II/III large subunit: C6361_25390; acetolactate synthase I/III small subunit: C6361_25385.
7) (S)-2-Aceto-2-hydroxybutanoate <=> (R)-3-Hydroxy-3-methyl-2-oxopentanoate (R05069, EC 1.1.1.86). Catalysed by ketol-acid reductoisomerase: C6361_25380.
8) (R)-3-Hydroxy-3-methyl-2-oxopentanoate => (R)-2,3-Dihydroxy-3-methylpentanoate. (R)-2,3-Dihydroxy-3-methylpentanoate + NADP+ <=> (R)-3-Hydroxy-3-methyl-2-oxopentanoate + NADPH + H+ (R05068, EC 1.1.1.86). Catalysed by ketol-acid reductoisomerase: C6361_25380.
9) (R)-2,3-Dihydroxy-3-methylpentanoate <=> (S)-3-Methyl-2-oxopentanoic acid. (R)-2,3-Dihydroxy-3-methylpentanoate <=> (S)-3-Methyl-2-oxopentanoic acid + H2O (R05070, EC 4.2.1.9). Catalysed by dihydroxy-acid dehydratase: C6361_25400.
10) (S)-3-Methyl-2-oxopentanoic acid <=> L-Isoleucine. L-Isoleucine + 2-Oxoglutarate <=> (S)-3-Methyl-2-oxopentanoic acid + L-Glutamate (R02199, EC 2.6.1.42). Catalysed by branched-chain amino acid aminotransferase: C6361_25350.

Glycolysis (Embden-Meyerhof pathway), glucose => pyruvate (module M00001, complete in this genome)
1) alpha-D-Glucose <=> alpha-D-Glucose 6-phosphate. ATP + alpha-D-Glucose <=> ADP + alpha-D-Glucose 6-phosphate (R01786, EC 2.7.1.2). Catalysed by glucokinase: C6361_08865, C6361_10835, C6361_13575, C6361_25190, C6361_34860. Alternatively: Polyphosphate + alpha-D-Glucose <=> Polyphosphate + alpha-D-Glucose 6-phosphate (R02189, EC 2.7.1.63). Catalysed by polyphosphate glucokinase: C6361_27235.
2) alpha-D-Glucose 6-phosphate <=> D-Fructose 6-phosphate. Reaction R13199 (C6361_24585, C6361_30545), as in step 9 of module M00004.
3) D-Fructose 6-phosphate <=> D-Fructose 1,6-bisphosphate. ATP + D-Fructose 6-phosphate <=> ADP + D-Fructose 1,6-bisphosphate (R00756, EC 2.7.1.11). Catalysed by ATP-dependent phosphofructokinase / diphosphate-dependent phosphofructokinase: C6361_34795.
4) D-Fructose 1,6-bisphosphate <=> Glycerone phosphate + D-Glyceraldehyde 3-phosphate (R01068, EC 4.1.2.13). Catalysed by fructose-bisphosphate aldolase, class II: C6361_21635, C6361_32470.
5) Glycerone phosphate <=> D-Glyceraldehyde 3-phosphate. D-Glyceraldehyde 3-phosphate <=> Glycerone phosphate (R01015, EC 5.3.1.1). Catalysed by triosephosphate isomerase (TIM): C6361_24555.
6) D-Glyceraldehyde 3-phosphate <=> 3-Phospho-D-glyceroyl phosphate. D-Glyceraldehyde 3-phosphate + Orthophosphate + NAD+ <=> 3-Phospho-D-glyceroyl phosphate + NADH + H+ (R01061, EC 1.2.1.12). Catalysed by glyceraldehyde 3-phosphate dehydrogenase (phosphorylating): gap (C6361_24545).
7) 3-Phospho-D-glyceroyl phosphate <=> 3-Phospho-D-glycerate. ATP + 3-Phospho-D-glycerate <=> ADP + 3-Phospho-D-glyceroyl phosphate (R01512, EC 2.7.2.3). Catalysed by phosphoglycerate kinase: pgk (C6361_24550).
8) 3-Phospho-D-glycerate <=> 2-Phospho-D-glycerate. 2-Phospho-D-glycerate <=> 3-Phospho-D-glycerate (R01518, EC 5.4.2.11). Catalysed by 2,3-bisphosphoglycerate-dependent phosphoglycerate mutase: C6361_11495.
9) 2-Phospho-D-glycerate <=> Phosphoenolpyruvate. 2-Phospho-D-glycerate <=> Phosphoenolpyruvate + H2O (R00658, EC 4.2.1.11). Catalysed by enolase 1/2/3: C6361_33365.
10) Phosphoenolpyruvate <=> Pyruvate. ATP + Pyruvate <=> ADP + Phosphoenolpyruvate (R00200, EC 2.7.1.40). Catalysed by pyruvate kinase: pyk (C6361_27660).

Histidine biosynthesis, PRPP => histidine (module M00026, complete in this genome)
1) 5-Phospho-alpha-D-ribose 1-diphosphate <=> 1-(5-Phospho-D-ribosyl)-ATP. 1-(5-Phospho-D-ribosyl)-ATP + Diphosphate <=> ATP + 5-Phospho-alpha-D-ribose 1-diphosphate (R01071, EC 2.4.2.17). Catalysed by ATP phosphoribosyltransferase: C6361_23020.
2) 1-(5-Phospho-D-ribosyl)-ATP <=> Phosphoribosyl-AMP. 1-(5-Phospho-D-ribosyl)-ATP + H2O <=> Phosphoribosyl-AMP + Diphosphate (R04035, EC 3.6.1.31). Catalysed by phosphoribosyl-ATP pyrophosphohydrolase: C6361_23025.
3) Phosphoribosyl-AMP <=> 5-(5-Phospho-D-ribosylaminoformimino)-1-(5-phosphoribosyl)-imidazole-4-carboxamide. Phosphoribosyl-AMP + H2O <=> 5-(5-Phospho-D-ribosylaminoformimino)-1-(5-phosphoribosyl)-imidazole-4-carboxamide (R04037, EC 3.5.4.19). Catalysed by phosphoribosyl-AMP cyclohydrolase: C6361_27925.
4) 5-(5-Phospho-D-ribosylaminoformimino)-1-(5-phosphoribosyl)-imidazole-4-carboxamide <=> N-(5'-Phospho-D-1'-ribulosylformimino)-5-amino-1-(5''-phospho-D-ribosyl)-4-imidazolecarboxamide (R04640, EC 5.3.1.16). Catalysed by phosphoribosyl isomerase A: C6361_28115.
5) N-(5'-Phospho-D-1'-ribulosylformimino)-5-amino-1-(5''-phospho-D-ribosyl)-4-imidazolecarboxamide <=> D-erythro-1-(Imidazol-4-yl)glycerol 3-phosphate. N-(5'-Phospho-D-1'-ribulosylformimino)-5-amino-1-(5''-phospho-D-ribosyl)-4-imidazolecarboxamide + L-Glutamine <=> D-erythro-1-(Imidazol-4-yl)glycerol 3-phosphate + 1-(5'-Phosphoribosyl)-5-amino-4-imidazolecarboxamide + L-Glutamate (R04558, EC 4.3.2.10). Catalysed by imidazole glycerol-phosphate synthase subunit HisF: C6361_28110; imidazole glycerol-phosphate synthase subunit HisH: C6361_28125.
6) D-erythro-1-(Imidazol-4-yl)glycerol 3-phosphate <=> 3-(Imidazol-4-yl)-2-oxopropyl phosphate. D-erythro-1-(Imidazol-4-yl)glycerol 3-phosphate <=> 3-(Imidazol-4-yl)-2-oxopropyl phosphate + H2O (R03457, EC 4.2.1.19). Catalysed by imidazoleglycerol-phosphate dehydratase: C6361_28130.
7) 3-(Imidazol-4-yl)-2-oxopropyl phosphate <=> L-Histidinol phosphate. L-Histidinol phosphate + 2-Oxoglutarate <=> 3-(Imidazol-4-yl)-2-oxopropyl phosphate + L-Glutamate (R03243, EC 2.6.1.9). Catalysed by histidinol-phosphate aminotransferase: hisC (C6361_10445), C6361_28135, C6361_30735.
8) L-Histidinol phosphate <=> L-Histidinol. L-Histidinol phosphate + H2O <=> L-Histidinol + Orthophosphate (R03013, EC 3.1.3.15). Catalysed by histidinol-phosphatase: C6361_02830, hisN (C6361_14510).
9) L-Histidinol <=> L-Histidinal. L-Histidinol + NAD+ <=> L-Histidinal + NADH + H+ (R03012, EC 1.1.1.23). Catalysed by histidinol dehydrogenase: hisD (C6361_28140).
10) L-Histidinal <=> L-Histidine. L-Histidinal + H2O + NAD+ <=> L-Histidine + NADH + H+ (R01163, EC 1.1.1.23). Catalysed by histidinol dehydrogenase: hisD.

Lysine biosynthesis, succinyl-DAP pathway, aspartate => lysine (module M00016, complete in this genome)
1) L-Aspartate <=> 4-Phospho-L-aspartate. ATP + L-Aspartate <=> ADP + 4-Phospho-L-aspartate (R00480, EC 2.7.2.4). Catalysed by aspartate kinase: C6361_09835.
2) 4-Phospho-L-aspartate <=> L-Aspartate 4-semialdehyde. L-Aspartate 4-semialdehyde + Orthophosphate + NADP+ <=> 4-Phospho-L-aspartate + NADPH + H+ (R02291, EC 1.2.1.11). Catalysed by aspartate-semialdehyde dehydrogenase: C6361_09840, C6361_30980.
3) L-Aspartate 4-semialdehyde <=> (2S,4S)-4-Hydroxy-2,3,4,5-tetrahydrodipicolinate. L-Aspartate 4-semialdehyde + Pyruvate <=> (2S,4S)-4-Hydroxy-2,3,4,5-tetrahydrodipicolinate + H2O (R10147, EC 4.3.3.7). Catalysed by 4-hydroxy-tetrahydrodipicolinate synthase: dapA (C6361_15740), C6361_24815.
4) (2S,4S)-4-Hydroxy-2,3,4,5-tetrahydrodipicolinate <=> 2,3,4,5-Tetrahydrodipicolinate. 2,3,4,5-Tetrahydrodipicolinate + NAD+ + H2O <=> (2S,4S)-4-Hydroxy-2,3,4,5-tetrahydrodipicolinate + NADH + H+ (R04198, EC 1.17.1.8). Catalysed by 4-hydroxy-tetrahydrodipicolinate reductase: C6361_15830. Alternatively: 2,3,4,5-Tetrahydrodipicolinate + NADP+ + H2O <=> (2S,4S)-4-Hydroxy-2,3,4,5-tetrahydrodipicolinate + NADPH + H+ (R04199, EC 1.17.1.8). Catalysed by 4-hydroxy-tetrahydrodipicolinate reductase: C6361_15830.
5) 2,3,4,5-Tetrahydrodipicolinate <=> N-Succinyl-2-L-amino-6-oxoheptanedioate. Succinyl-CoA + 2,3,4,5-Tetrahydrodipicolinate + H2O <=> CoA + N-Succinyl-2-L-amino-6-oxoheptanedioate (R04365, EC 2.3.1.117). Catalysed by 2,3,4,5-tetrahydropyridine-2,6-dicarboxylate N-succinyltransferase: dapD (C6361_36135).
6) N-Succinyl-2-L-amino-6-oxoheptanedioate <=> N-Succinyl-LL-2,6-diaminoheptanedioate. N-Succinyl-LL-2,6-diaminoheptanedioate + 2-Oxoglutarate <=> N-Succinyl-2-L-amino-6-oxoheptanedioate + L-Glutamate (R04475, EC 2.6.1.17). Catalysed by acetylornithine/N-succinyldiaminopimelate aminotransferase: C6361_22815; N-succinyldiaminopimelate aminotransferase: C6361_32865.
7) N-Succinyl-LL-2,6-diaminoheptanedioate <=> LL-2,6-Diaminoheptanedioate. N-Succinyl-LL-2,6-diaminoheptanedioate + H2O <=> Succinate + LL-2,6-Diaminoheptanedioate (R02734, EC 3.5.1.18). Catalysed by succinyl-diaminopimelate desuccinylase: C6361_07605, C6361_36140.
8) LL-2,6-Diaminoheptanedioate <=> meso-2,6-Diaminoheptanedioate (R02735, EC 5.1.1.7). Catalysed by diaminopimelate epimerase: C6361_15425.
9) meso-2,6-Diaminoheptanedioate <=> L-Lysine. meso-2,6-Diaminoheptanedioate <=> L-Lysine + CO2 (R00451, EC 4.1.1.20). Catalysed by diaminopimelate decarboxylase: C6361_01455, C6361_01865, C6361_14000, lysA (C6361_20500), lysA (C6361_24125).

Riboflavin biosynthesis, plants and bacteria, GTP => riboflavin/FMN/FAD (module M00125, complete in this genome)
1) GTP <=> 2,5-Diamino-6-(5-phospho-D-ribosylamino)pyrimidin-4(3H)-one. GTP + 4 H2O <=> Formate + 2,5-Diamino-6-(5-phospho-D-ribosylamino)pyrimidin-4(3H)-one + 2 Orthophosphate (R00425, EC 3.5.4.25). Catalysed by GTP cyclohydrolase II: C6361_30410; 3,4-dihydroxy 2-butanone 4-phosphate synthase / GTP cyclohydrolase II: C6361_23060.
2) 2,5-Diamino-6-(5-phospho-D-ribosylamino)pyrimidin-4(3H)-one <=> 5-Amino-6-(5'-phosphoribosylamino)uracil. 2,5-Diamino-6-(5-phospho-D-ribosylamino)pyrimidin-4(3H)-one + H2O <=> 5-Amino-6-(5'-phosphoribosylamino)uracil + Ammonia (R03459, EC 3.5.4.26). Catalysed by diaminohydroxyphosphoribosylaminopyrimidine deaminase / 5-amino-6-(5-phosphoribosylamino)uracil reductase: C6361_03485, ribD (C6361_23070).
3) 5-Amino-6-(5'-phosphoribosylamino)uracil <=> 5-Amino-6-(5'-phospho-D-ribitylamino)uracil. 5-Amino-6-(5'-phospho-D-ribitylamino)uracil + NADP+ <=> 5-Amino-6-(5'-phosphoribosylamino)uracil + NADPH + H+ (R03458, EC 1.1.1.193). Catalysed by diaminohydroxyphosphoribosylaminopyrimidine deaminase / 5-amino-6-(5-phosphoribosylamino)uracil reductase: C6361_03485, ribD.
4) 5-Amino-6-(5'-phospho-D-ribitylamino)uracil <=> 5-Amino-6-(1-D-ribitylamino)uracil. 5-Amino-6-(5'-phospho-D-ribitylamino)uracil + H2O <=> 5-Amino-6-(1-D-ribitylamino)uracil + Orthophosphate (R07280, EC 3.1.3.104). Catalysed by FMN hydrolase / 5-amino-6-(5-phospho-D-ribitylamino)uracil phosphatase: C6361_10505.
5) New starting compound: D-Ribulose 5-phosphate <=> L-3,4-Dihydroxybutan-2-one 4-phosphate. D-Ribulose 5-phosphate <=> L-3,4-Dihydroxybutan-2-one 4-phosphate + Formate (R07281, EC 4.1.99.12). Catalysed by 3,4-dihydroxy 2-butanone 4-phosphate synthase / GTP cyclohydrolase II: C6361_23060.
6) 5-Amino-6-(1-D-ribitylamino)uracil + L-3,4-Dihydroxybutan-2-one 4-phosphate <=> 6,7-Dimethyl-8-(D-ribityl)lumazine. 5-Amino-6-(1-D-ribitylamino)uracil + L-3,4-Dihydroxybutan-2-one 4-phosphate <=> 6,7-Dimethyl-8-(D-ribityl)lumazine + 2 H2O + Orthophosphate (R04457, EC 2.5.1.78). Catalysed by 6,7-dimethyl-8-ribityllumazine synthase: C6361_23055.
7) 6,7-Dimethyl-8-(D-ribityl)lumazine <=> Riboflavin. 2 6,7-Dimethyl-8-(D-ribityl)lumazine <=> Riboflavin + 5-Amino-6-(1-D-ribitylamino)uracil (R00066, EC 2.5.1.9). Catalysed by riboflavin synthase: C6361_23065.
8) Riboflavin <=> FMN. ATP + Riboflavin <=> ADP + FMN (R00549, EC 2.7.1.26). Catalysed by riboflavin kinase / FMN adenylyltransferase: C6361_15860.
9) FMN <=> FAD. ATP + FMN <=> Diphosphate + FAD (R00161, EC 2.7.7.2). Catalysed by riboflavin kinase / FMN adenylyltransferase: C6361_15860.

Gluconeogenesis, oxaloacetate => fructose-6P (module M00003, complete in this genome)
1) Oxaloacetate <=> Phosphoenolpyruvate. GTP + Oxaloacetate <=> GDP + Phosphoenolpyruvate + CO2 (R00431, EC 4.1.1.32). Catalysed by phosphoenolpyruvate carboxykinase (GTP): C6361_35265. Alternatively: ITP + Oxaloacetate <=> IDP + Phosphoenolpyruvate + CO2 (R00726, EC 4.1.1.32). Catalysed by phosphoenolpyruvate carboxykinase (GTP): C6361_35265.
2) Phosphoenolpyruvate <=> 2-Phospho-D-glycerate. Reaction R00658 (C6361_33365), as in step 9 of module M00001.
3) 2-Phospho-D-glycerate <=> 3-Phospho-D-glycerate. Reaction R01518 (C6361_11495), as in step 8 of module M00001.
4) 3-Phospho-D-glycerate <=> 3-Phospho-D-glyceroyl phosphate. Reaction R01512 (pgk), as in step 7 of module M00001.
5) 3-Phospho-D-glyceroyl phosphate <=> D-Glyceraldehyde 3-phosphate. Reaction R01061 (gap), as in step 6 of module M00001.
